# RNA polymerase - Bacillus sp. WP8
KEGG pathway bacw03020
Organism: Bacillus sp. WP8 (Prokaryotes > Bacteria > Bacilli > Bacillus)
Projected from a reference pathway through KEGG orthologs, so not all of it need apply to this organism.
Class: Genetic Information Processing > Transcription

## Genes
- QR42_00680: DNA-directed RNA polymerase subunit beta [K03043; EC 2.7.7.6]
- QR42_00685: DNA-directed RNA polymerase subunit beta' [K03046; EC 2.7.7.6]
- QR42_00860: DNA-directed RNA polymerase subunit alpha [K03040; EC 2.7.7.6]
- QR42_07500: DNA-directed RNA polymerase subunit omega [K03060; EC 2.7.7.6]
- QR42_16860: DNA-directed RNA polymerase subunit delta [K03048]
